43770.575 (emmamglass/Bacterial_Pathogens_GENRE_Database): Chloroalkane and chloroalkene degradation
Organism: Corynebacterium striatum
6 reactions and 7 genes.
The model file names no subsystems; reactions are grouped by the subsystem or pathway that their identifiers have in BiGG, VMH, KEGG or MetaCyc, so a group may be only a fragment of its pathway.
Gene identifiers with a prefix, such as malk:MalAC0309_0109, appear to be sequence matches in KEGG and can belong to other species.

reaction | equation | compartment | EC | gene rule | PMID
rxn33272_c: Formaldehyde dehydrogenase | H2O + NAD + Formaldehyde <-> NADH + Formate + 2 H+ | cytosol | 1.2.1.46 | malk:MalAC0309_0109 | -
rxn06926_c: Reduced Ferredoxin:Acetylene Oxidoreductase (Atp-Hydrolysing) | Ethyne + H2O + ATP + H+ + Reducedferredoxin <-> Ethylene + ADP + Phosphate + Oxidizedferredoxin | cytosol | 1.18.6.1 | seds:AAY24_16615 or mig:Metig_1419 | -
rxn14089_c: cis-3-Chloro-2-propene-1-ol:NAD+ oxidoreductase | cis-3-Chloro-2-propene-1-ol + NAD <-> cis-3-Chloroallyl aldehyde + NADH + H+ | cytosol | 1.1.1.1 | hya:HY04AAS1_1631 or cee:CENDO_04025 | -
rxn06890_c: rxn06890 | H2O + cis-3-Chloroallyl aldehyde -> cis-3-Chloroacrylic acid + 3 H+ | cytosol | 1.2.1.3 | bme:BMEII0141 | -
rxn03598_c: Chloroacetaldehyde:NAD+ oxidoreductase | 2-Chloroethanal + H2O + NAD <-> Chloroacetic acid + NADH + 2 H+ | cytosol | 1.2.1.-, 1.2.1.3 | bme:BMEII0141 | -
rxn04074_c: ethylene oxide hydrolase | 1,2-Ethanediol -> Ethylene oxide + H2O | cytosol | 3.3.2.10 | sch:Sphch_3450 | -